Model Exported from COBRA Toolbox (emilpaulitz/PCM): Reactions with no subsystem
Organism: Arabidopsis thaliana
71 reactions and 104 genes.

1. glutathione:NAD+ oxidoreductase, EC 1.8.1.7
   NAD+ + 2 Glutathione <-> NADH + H+, proton + Glutathione disulfide  (chloroplast)
   Genes: LOC121970719 or LOC121975802 or LOC122002171 or LOC122006420

2. GTP:pyruvate 2-O-phosphotransferase, EC 2.7.1.40
   Guanosine diphosphate + Phosphoenolpyruvate + H+, proton -> Pyruvate + Guanosine triphosphate  (chloroplast)
   Genes: (PKp3 and (lcl_NC_055986.1_prot_XP_042387355.1_3913 or lcl_NC_055986.1_prot_XP_042473652.1_1737 or lcl_NC_055987.1_prot_XP_042439296.1_1756 or lcl_NC_055987.1_prot_XP_042453314.1_3898 or lcl_NC_056000.1_prot_XP_042424599.1_678 or lcl_NC_056001.1_prot_XP_042427274.1_534)) or ((lcl_NC_055986.1_prot_XP_042387355.1_3913 or lcl_NC_055986.1_prot_XP_042473652.1_1737 or lcl_NC_055987.1_prot_XP_042439296.1_1756 or lcl_NC_055987.1_prot_XP_042453314.1_3898 or lcl_NC_056000.1_prot_XP_042424599.1_678 or lcl_NC_056001.1_prot_XP_042427274.1_534) and PKP-BETA1)

3. pyruvate:[dihydrolipoyllysine-residue acetyltransferase]-lipoyllysine 2-oxidoreductase (decarboxylating, acceptor-acetylating), EC 1.2.4.1
   Pyruvate + H+, proton + (R)-N6-lipoyl-L-lysyl-[protein] -> CO2, carbon dioxide + (R)-N6-(S8-acetyldihydrolipoyl)-L-lysine residue  (chloroplast)
   Genes: LOC121967251 or LOC121981816 or LOC122010131 or LOC122052464 or lcl_NC_055990.1_prot_XP_042469930.1_2707 or lcl_NC_055991.1_prot_XP_042373289.1_2947 or lcl_NC_055994.1_prot_XP_042389139.1_1813 or lcl_NC_056000.1_prot_XP_042422494.1_5226

4. formate:NADP+ oxidoreductase, EC 1.17.1.10
   NADP+ + Formate <-> NADPH + CO2, carbon dioxide  (chloroplast)
   Genes: GRMZM2G085078_T01.CDS or GRMZM2G085078_T02.CDS
   Note: Evidence and GPR from Uniprot or BRENDA

5. 2-Acetolactate pyruvate-lyase (carboxylating), EC 2.2.1.6
   ThPP, Thiamine pyrophosphate + 2-Acetolactate <-> Pyruvate + 2-(alpha-Hydroxyethyl)thiamine diphosphate  (chloroplast)
   Genes: LOC121967517 or LOC122052747

6. D-alanine:2-oxoglutarate aminotransferase, EC 2.6.1.21
   alpha-Ketoglutarate, 2-Oxoglutarate + H+, proton + D-Alanine <-> Pyruvate + D-Glutamate  (chloroplast)
   Genes: ADCL
   Note: Imported from aragem model, gpr from Uniprot

7. glutamate racemase, EC 5.1.1.3
   Glutamate + H+, proton <-> D-Glutamate  (chloroplast)
   Genes: A0A9Q0BYR0
   Note: Evidence exists only for production of D-glutamate, so there must be some way to get rid of it

8. (S)-2-Aceto-2-hydroxybutanoate pyruvate-lyase (carboxylating), EC 2.2.1.6
   H+, proton + 2-Oxobutanoate + 2-(alpha-Hydroxyethyl)thiamine diphosphate <-> ThPP, Thiamine pyrophosphate + (S)-2-Aceto-2-hydroxybutanoate  (chloroplast)
   Genes: LOC121967517 or LOC122052747

9. CTP:pyruvate 2-O-phosphotransferase, EC 2.7.1.40
   Phosphoenolpyruvate + H+, proton + CDP -> Pyruvate + Cytidine triphosphate  (chloroplast)
   Genes: (PKp3 and (lcl_NC_055986.1_prot_XP_042387355.1_3913 or lcl_NC_055986.1_prot_XP_042473652.1_1737 or lcl_NC_055987.1_prot_XP_042439296.1_1756 or lcl_NC_055987.1_prot_XP_042453314.1_3898 or lcl_NC_056000.1_prot_XP_042424599.1_678 or lcl_NC_056001.1_prot_XP_042427274.1_534)) or ((lcl_NC_055986.1_prot_XP_042387355.1_3913 or lcl_NC_055986.1_prot_XP_042473652.1_1737 or lcl_NC_055987.1_prot_XP_042439296.1_1756 or lcl_NC_055987.1_prot_XP_042453314.1_3898 or lcl_NC_056000.1_prot_XP_042424599.1_678 or lcl_NC_056001.1_prot_XP_042427274.1_534) and PKP-BETA1)

10. CTP:D-fructose-6-phosphate 1-phosphotransferase, EC 2.7.1.11
   Cytidine triphosphate + H+, proton + D-Fructose 6-phosphate -> CDP + Fructose 1,6-bisphosphate  (chloroplast)
   Genes: LOC122027597 or LOC122030125 or LOC122038554

11. UTP:pyruvate 2-O-phosphotransferase, EC 2.7.1.40
   Uridine diphosphate + Phosphoenolpyruvate + H+, proton -> Pyruvate + Uridine triphosphate  (chloroplast)
   Genes: (PKp3 and (lcl_NC_055986.1_prot_XP_042387355.1_3913 or lcl_NC_055986.1_prot_XP_042473652.1_1737 or lcl_NC_055987.1_prot_XP_042439296.1_1756 or lcl_NC_055987.1_prot_XP_042453314.1_3898 or lcl_NC_056000.1_prot_XP_042424599.1_678 or lcl_NC_056001.1_prot_XP_042427274.1_534)) or ((lcl_NC_055986.1_prot_XP_042387355.1_3913 or lcl_NC_055986.1_prot_XP_042473652.1_1737 or lcl_NC_055987.1_prot_XP_042439296.1_1756 or lcl_NC_055987.1_prot_XP_042453314.1_3898 or lcl_NC_056000.1_prot_XP_042424599.1_678 or lcl_NC_056001.1_prot_XP_042427274.1_534) and PKP-BETA1)

12. UTP:D-fructose-6-phosphate 1-phosphotransferase, EC 2.7.1.11
   Uridine triphosphate + H+, proton + D-Fructose 6-phosphate -> Uridine diphosphate + Fructose 1,6-bisphosphate  (chloroplast)
   Genes: LOC122027597 or LOC122030125 or LOC122038554

13. ITP:pyruvate 2-O-phosphotransferase, EC 2.7.1.40
   Phosphoenolpyruvate + 2 H+, proton + IDP -> Pyruvate + ITP  (chloroplast)
   Genes: (PKp3 and (lcl_NC_055986.1_prot_XP_042387355.1_3913 or lcl_NC_055986.1_prot_XP_042473652.1_1737 or lcl_NC_055987.1_prot_XP_042439296.1_1756 or lcl_NC_055987.1_prot_XP_042453314.1_3898 or lcl_NC_056000.1_prot_XP_042424599.1_678 or lcl_NC_056001.1_prot_XP_042427274.1_534)) or ((lcl_NC_055986.1_prot_XP_042387355.1_3913 or lcl_NC_055986.1_prot_XP_042473652.1_1737 or lcl_NC_055987.1_prot_XP_042439296.1_1756 or lcl_NC_055987.1_prot_XP_042453314.1_3898 or lcl_NC_056000.1_prot_XP_042424599.1_678 or lcl_NC_056001.1_prot_XP_042427274.1_534) and PKP-BETA1)

14. ITP:D-glucose 6-phosphotransferase, EC 2.7.1.1
   Glucose + ITP -> D-Glucose 6-phosphate + IDP  (chloroplast)
   Genes: LOC121969747 or LOC121974874 or LOC122042795 or LOC122047312

15. ITP:D-fructose-6-phosphate 1-phosphotransferase, EC 2.7.1.11
   ITP + D-Fructose 6-phosphate -> IDP + Fructose 1,6-bisphosphate  (chloroplast)
   Genes: LOC122027597 or LOC122030125 or LOC122038554

16. dATP:pyruvate 2-O-phosphotransferase, EC 2.7.1.40
   Phosphoenolpyruvate + H+, proton + dADP -> Pyruvate + dATP  (chloroplast)
   Genes: (PKp3 and (lcl_NC_055986.1_prot_XP_042387355.1_3913 or lcl_NC_055986.1_prot_XP_042473652.1_1737 or lcl_NC_055987.1_prot_XP_042439296.1_1756 or lcl_NC_055987.1_prot_XP_042453314.1_3898 or lcl_NC_056000.1_prot_XP_042424599.1_678 or lcl_NC_056001.1_prot_XP_042427274.1_534)) or ((lcl_NC_055986.1_prot_XP_042387355.1_3913 or lcl_NC_055986.1_prot_XP_042473652.1_1737 or lcl_NC_055987.1_prot_XP_042439296.1_1756 or lcl_NC_055987.1_prot_XP_042453314.1_3898 or lcl_NC_056000.1_prot_XP_042424599.1_678 or lcl_NC_056001.1_prot_XP_042427274.1_534) and PKP-BETA1)

17. dATP:D-glucose 6-phosphotransferase, EC 2.7.1.1
   Glucose + H+, proton + dATP -> D-Glucose 6-phosphate + dADP  (chloroplast)
   Genes: LOC121969747 or LOC121974874 or LOC122042795 or LOC122047312

18. 5,10-Methenyltetrahydrofolate 5-hydrolase (decyclizing), EC 3.5.4.9
   H2O, water + 5,10-Methenyltetrahydrofolate <-> H+, proton + 10-Formyltetrahydrofolate  (chloroplast)
   Genes: LOC122032678 or LOC122034429

19. beta-D-Glucose 6-phosphate ketol-isomerase, EC 5.3.1.9
   2 H+, proton + beta-D-glucose 6-phosphate <-> D-Fructose 6-phosphate  (chloroplast)
   Genes: LOC122000855 or LOC122005146 or LOC122019580 or lcl_NC_055986.1_prot_XP_042468059.1_937 or lcl_NC_055987.1_prot_XP_042432972.1_904 or lcl_NC_055998.1_prot_XP_042411261.1_462 or lcl_NC_055998.1_prot_XP_042411262.1_463 or lcl_NC_055998.1_prot_XP_042411263.1_464 or lcl_NC_055998.1_prot_XP_042411264.1_465 or lcl_NC_055999.1_prot_XP_042416006.1_532 or lcl_NC_055999.1_prot_XP_042416007.1_533 or lcl_NC_055999.1_prot_XP_042416008.1_534 or lcl_NC_055999.1_prot_XP_042416009.1_535 or lcl_NC_055999.1_prot_XP_042416010.1_536

20. L-glutamate:ferredoxin oxidoreductase (deaminating), EC 1.4.7.1
   Ammonia + alpha-Ketoglutarate, 2-Oxoglutarate + 2 H+, proton + 2 Reduced ferredoxin -> H2O, water + Glutamate + 2 Oxidized ferredoxin  (chloroplast)
   Genes: LOC122051435 or LOC122055660 or lcl_NC_055990.1_prot_XP_042468513.1_894 or lcl_NC_055990.1_prot_XP_042468514.1_895 or lcl_NC_055991.1_prot_XP_042473131.1_588 or lcl_NC_056004.1_prot_XP_042440891.1_16 or lcl_NC_056004.1_prot_XP_042440892.1_17 or lcl_NC_056004.1_prot_XP_042440893.1_18 or lcl_NC_056006.1_prot_XP_042448208.1_2050 or lcl_NC_056006.1_prot_XP_042448209.1_2051 or lcl_NC_056006.1_prot_XP_042448210.1_2052 or lcl_NC_056007.1_prot_XP_042448324.1_2119 or lcl_NC_056007.1_prot_XP_042448325.1_2120 or lcl_NC_056007.1_prot_XP_042448327.1_2121

21. adenosine-3',5'-bisphosphate 3'-phosphohydrolase, EC 3.1.3.7, 3.1.3.97
   H2O, water + Adenosine 3',5'-bisphosphate -> Orthophosphate + Adenosine 5-monophosphate  (chloroplast)
   Note: Imported from aragem model, gpr from Uniprot

22. AMP,sulfite:thioredoxin-disulfide oxidoreductase (adenosine-5'-phosphosulfate-forming), EC 1.8.4.10
   Adenosine 5-monophosphate + 2 H+, proton + Sulfite + Thioredoxin disulfide -> Adenosine 5-phosphosulfate + Thioredoxin  (chloroplast)
   Genes: A0A1S3AZP0
   Note: Evidence and GPR from Uniprot or BRENDA

23. O3-acetyl-L-serine:thiosulfate 2-amino-2-carboxyethyltransferase (reducing, L-cysteine-forming);, EC 2.5.1.47
   O-Acetyl-L-serine + Thiosulfate + Thioredoxin <-> Acetate + 2 H+, proton + Sulfite + Cysteine + Thioredoxin disulfide  (chloroplast)
   Genes: OASB

24. ATP:HCO3- phosphotransferase, EC 6.3.5.5
   Adenosine 5-triphosphate + 2 H+, proton + Bicarbonate -> Adenosine 5-diphosphate + Carboxyphosphate  (chloroplast)
   Genes: lcl_NC_055991.1_prot_XP_042473484.1_958

25. ADP-glucose:D-fructose 2-alpha-D-glucosyltransferase, EC 2.4.1.13
   Adenosine 5-diphosphate + H+, proton + Sucrose <-> ADP-Glucose + D-Fructose  (chloroplast)
   Genes: SUS2
   Note: Evidence and GPR from Uniprot or BRENDA

26. ADP:D-ribose-5-phosphate adenylyltransferase, EC 2.7.7.35
   Adenosine 5-diphosphate + 3 H+, proton + D-Ribose 5-phosphate -> Orthophosphate + ADP-ribose  (chloroplast)
   Genes: unknown gene
   Note: Evidence and GPR from Uniprot or BRENDA

27. R10949, EC 6.3.5.5
   Ammonia + Carboxyphosphate -> Orthophosphate + 3 H+, proton + Carbamate  (chloroplast)
   Genes: lcl_NC_055991.1_prot_XP_042473484.1_958

28. adomet-dependent methyltransferase, EC 2.1.1.-
   S-Adenosylmethionine + Tetrahydropteroyltri-L-glutamate <-> Adenosylhomocysteine + H+, proton + 5-Methyltetrahydropteroyltri-L-glutamate  (chloroplast)
   Note: see doi.org/10.1074/jbc.M313250200

29. dGTP:pyruvate 2-O-phosphotransferase, EC 2.7.1.40
   Phosphoenolpyruvate + 2 H+, proton + dGDP -> Pyruvate + dGTP  (chloroplast)
   Genes: (PKp3 and PKP-ALPHA) or (PKP-ALPHA and PKP-BETA1)

30. ATP:adenylylsulfate 3'-phosphotransferase, EC 2.7.1.25
   Adenosine 5-triphosphate + H+, proton + Adenylyl selenate -> Adenosine 5-diphosphate + 3'-Phosphoadenylyl selenate  (chloroplast)
   Genes: APK or APK4 or AKN2
   Note: Imported from aragem model, gpr from Uniprot

31. rxn11637
   NADPH + 3'-Phosphoadenylyl selenate -> NADP+ + 5 H+, proton + Selenite + Adenosine 3',5'-bisphosphate  (chloroplast)
   Genes: unknown gene
   Note: Evidence and GPR from Uniprot or BRENDA

32. NADPH:oxidized-thioredoxin oxidoreductase, EC 1.8.1.9
   NADPH + H+, proton + Thioredoxin disulfide -> NADP+ + Thioredoxin  (chloroplast)
   Genes: NTRC

33. R12690, EC 2.8.1.2
   [Protein]-S-sulfanyl-L-cysteine + Thioredoxin -> H+, proton + Hydrosulfide + [Protein]-L-cysteine + Thioredoxin disulfide  (chloroplast)
   Note: Evidence and GPR from Uniprot or BRENDA

34. R11227, EC 1.14.15.17
   O2, oxygen + 2 H+, proton + 2 Reduced ferredoxin + Pheophorbide a -> H2O, water + 2 Oxidized ferredoxin + Epoxypheophorbide a  (chloroplast)
   Genes: ACD1
   Note: Imported from aragem model, gpr from Uniprot

35. L-histidinol:NAD+ oxidoreductase, EC 1.1.1.23
   H2O, water + 2 NAD+ + L-histidinol -> 2 NADH + 2 H+, proton + L-Histidine  (chloroplast)
   Genes: HDH
   Note: Imported from aragem model, gpr from Uniprot

36. ferredoxin:thioredoxin disulfide oxidoreductase, EC 1.8.7.2
   2 H+, proton + 2 Reduced ferredoxin + Thioredoxin disulfide -> 2 Oxidized ferredoxin + Thioredoxin  (chloroplast)
   Genes: AT2G04700

37. magnesium-protoporphyrin-IX 13-monomethyl ester,NADPH:oxygen oxidoreductase (hydroxylating), EC 1.14.13.81
   3 NADPH + 3 O2, oxygen + 2 H+, proton + Magnesium protoporphyrin monomethyl ester -> 5 H2O, water + 3 NADP+ + Divinylprotochlorophyllide  (chloroplast)
   Genes: CRD1
   Note: Imported from aragem model, gpr from Uniprot

38. rxn03005, EC 2.1.2.2
   H2O, water + 5,10-Methenyltetrahydrofolate + 5-phosphoribosylglycineamide -> 2 H+, proton + 5,6,7,8-Tetrahydrofolate + 5-phosphoribosyl-formylglycinamide  (chloroplast)
   Genes: AT1G31220
   Note: Imported from aragem model, gpr from Uniprot

39. NADH:quinone oxidoreductase, EC 1.6.5.2, 1.6.5.9
   NADH + H+, proton + Quinone -> NAD+ + Hydroquinone  (chloroplast)
   Note: Evidence and GPR from Uniprot or BRENDA

40. Alternative NAD(P)H-ubiquinone oxidoreductase
   O2, oxygen + 2 Hydroquinone -> 2 H2O, water + 2 Quinone  (chloroplast)
   Genes: IM

41. sucrose alpha-glucohydrolase, EC 3.2.1.20, 3.2.1.26, 3.2.1.48
   H2O, water + Sucrose -> alpha-D-Glucose + D-Fructose  (chloroplast)
   Genes: INV-E
   Note: Imported from aragem model, gpr from Uniprot

42. cyanoglycoside glucohydrolase, EC 3.2.1.21
   H2O, water + Cyanoglycoside -> Glucose + Cyanohydrin  (chloroplast)
   Genes: Q41761 or P49235
   Note: Imported from aragem model, gpr from Uniprot

43. UDPglucose:(S)-4-hydroxymandelonitrile beta-D-glucosyltransferase, EC 2.4.1.178, 2.4.1.63, 2.4.1.85
   UDP-Glucose + Cyanohydrin -> Uridine diphosphate + H+, proton + Cyanoglycoside  (chloroplast)
   Note: Imported from aragem model, gpr from Uniprot

44. NADPH:quinone oxidoreductase, EC 1.6.5.10, 1.6.5.2
   NADPH + H+, proton + Quinone -> NADP+ + Hydroquinone  (chloroplast)
   Note: Evidence and GPR from Uniprot or BRENDA

45. dimethylallyl-diphosphate:isopentenyl-diphosphate dimethylallylcistransferase, EC 2.5.1.142, 2.5.1.28, 2.5.1.92
   3 H+, proton + [PR0101] Isopentenyl_diphosphate + Dimethylallyl_diphosphate -> Diphosphate, Pyrophosphate + Neryl diphosphate  (chloroplast)
   Genes: C1K5M2
   Note: Evidence and GPR from Uniprot or BRENDA

46. rxn12008, EC 2.5.1.-
   Diphosphate, Pyrophosphate + all-trans-Octaprenyl diphosphate -> [PR0101] Isopentenyl_diphosphate + all-trans-Heptaprenyl diphosphate  (chloroplast)
   Genes: GGPS1 or SPS1 or AT3G14530 or AT2G18620 or AT3G29430 or GGPS3 or TH1 or AT3G14510 or AT3G32040
   Note: Imported from aragem model, gpr from Uniprot

47. (E)-octaprenyl-diphosphate:isopentenyl-diphosphate octaprenyltranstransferase, EC 2.5.1.-
   [PR0101] Isopentenyl_diphosphate + all-trans-Octaprenyl diphosphate -> Diphosphate, Pyrophosphate + all-trans-Nonaprenyl diphosphate  (chloroplast)
   Genes: GGPS1 or SPS1 or AT3G14530 or AT2G18620 or AT3G29430 or GGPS3 or TH1 or AT3G14510 or AT3G32040
   Note: Imported from aragem model, gpr from Uniprot

48. R12638, EC 2.5.1.142, 2.5.1.92
   [PR0101] Isopentenyl_diphosphate + Neryl diphosphate <-> Diphosphate, Pyrophosphate + 2-cis,6-cis-Farnesyl diphosphate  (chloroplast)
   Genes: K7WQ45

49. R12639, EC 2.5.1.142
   [PR0101] Isopentenyl_diphosphate + 2-cis,6-cis-Farnesyl diphosphate <-> Diphosphate, Pyrophosphate + Nerylneryl diphosphate  (chloroplast)
   Genes: K7WQ45

50. PPTT, EC 2.5.1.-
   [PR0101] Isopentenyl_diphosphate + all-trans-Pentaprenyl diphosphate -> Diphosphate, Pyrophosphate + all-trans-Hexaprenyl diphosphate  (chloroplast)
   Genes: GGPS1 or SPS1 or AT3G14530 or AT2G18620 or AT3G29430 or GGPS3 or TH1 or AT3G14510 or AT3G32040
   Note: Imported from aragem model, gpr from Uniprot

51. trans-hexaprenyltranstransferase, EC 2.5.1.-
   [PR0101] Isopentenyl_diphosphate + all-trans-Hexaprenyl diphosphate -> Diphosphate, Pyrophosphate + all-trans-Heptaprenyl diphosphate  (chloroplast)
   Genes: GGPS1 or SPS1 or AT3G14530 or AT2G18620 or AT3G29430 or GGPS3 or TH1 or AT3G14510 or AT3G32040
   Note: Imported from aragem model, gpr from Uniprot

52. (E)-heptaprenyl-diphosphate:isopentenyl-diphosphate heptaprenyltranstransferase
   [PR0101] Isopentenyl_diphosphate + all-trans-Heptaprenyl diphosphate -> Diphosphate, Pyrophosphate + all-trans-Octaprenyl diphosphate  (chloroplast)
   Genes: GGPS1 or SPS1 or AT3G14530 or AT2G18620 or AT3G29430 or GGPS3 or TH1 or AT3G14510 or AT3G32040

53. L-glutamine:phenylpyruvate aminotransferase, EC 2.6.1.64
   Glutamine + H+, proton + Phenylpyruvate <-> Phenylalanine + 2-Oxoglutaramate  (chloroplast)
   Genes: unknown gene
   Note: Evidence and GPR from Uniprot or BRENDA

54. FADH2:NAD+ oxidoreductase, EC 1.5.1.36, 1.5.1.37, 1.5.1.45
   NAD+ + FADH2 <-> NADH + H+, proton + FAD; Flavin adenine dinucleotide  (chloroplast)
   Genes: unknown gene
   Note: Added for modeling purpose. Some way of activating FAD must be present

55. spontaneous NADH damaging; MNXR117736
   H2O, water + NADH + 2 H+, proton -> (6S)-6beta-Hydroxy-1,4,5,6-tetrahydronicotinamide-adenine dinucleotide  (chloroplast)

56. guanosine 3'-diphosphate 5'-triphosphate 5'-phosphohydrolase, EC 3.6.1.11, 3.6.1.40
   H2O, water + Guanosine 3'-diphosphate 5'-triphosphate <-> Orthophosphate + H+, proton + Guanosine 3',5'-bis(diphosphate)  (chloroplast)
   Note: GPR unknown but connects pppGpp and ppGpp, and for both there is evidence in the chloroplast

57. D-alanine:oxygen oxidoreductase (deaminating), EC 1.4.3.19, 1.4.3.3
   H2O, water + O2, oxygen + D-Alanine -> Ammonia + Pyruvate + Hydrogen peroxide  (chloroplast)
   Genes: GRMZM2G025977_T02.CDS or GRMZM2G025977_T03.CDS or GRMZM2G025977_T01.CDS
   Note: Evidence and GPR from Uniprot or BRENDA

58. spontaneous NADPH damaging; MNXR159750
   H2O, water + NADPH -> (6S)-6beta-Hydroxy-1,4,5,6-tetrahydronicotinamide-adenine dinucleotide phosphate  (chloroplast)

59. R12689, EC 2.8.1.2
   Mercaptopyruvate + [Protein]-L-cysteine -> Pyruvate + H+, proton + [Protein]-S-sulfanyl-L-cysteine  (chloroplast)
   Note: Evidence and GPR from Uniprot or BRENDA

60. 5,10-methylenetetrahydrofolate:NADP+ oxidoreductase, EC 1.5.1.5
   NADP+ + 5,10-Methylenetetrahydrofolate <-> NADPH + 5,10-Methenyltetrahydrofolate  (chloroplast)
   Genes: LOC122032678 or LOC122034429

61. ATP:Sedoheptulose 7-phosphate 1-phosphotransferase, EC 2.7.1.11
   Adenosine 5-triphosphate + Sedoheptulose 7-phosphate -> Adenosine 5-diphosphate + H+, proton + Sedoheptulose 1,7-bisphosphate  (chloroplast)
   Genes: LOC122027597 or LOC122030125 or LOC122038554

62. dihydrosanguinarine:NAD+ oxidoreductase, EC 1.3.1.107
   NAD+ + Dihydrosanguinarine <-> NADH + Sanguinarine  (chloroplast)
   Genes: LOC122003049 or LOC122007299

63. dihydrosanguinarine:NADP+ oxidoreductase, EC 1.3.1.107
   NADP+ + Dihydrosanguinarine <-> NADPH + Sanguinarine  (chloroplast)
   Genes: LOC122003049 or LOC122007299

64. dihydrochelirubine:NAD+ oxidoreductase, EC 1.3.1.107
   NAD+ + Dihydrochelirubine <-> NADH + Chelirubine  (chloroplast)
   Genes: LOC122003049 or LOC122007299

65. dihydrochelirubine:NADP+ oxidoreductase, EC 1.3.1.107
   NADP+ + Dihydrochelirubine <-> NADPH + Chelirubine  (chloroplast)
   Genes: LOC122003049 or LOC122007299

66. geranylgeranyl-diphosphate:geranylgeranyl-diphosphate geranylgeranyltransferase, EC 2.5.1.32
   2 Geranylgeranyl_diphosphate -> 2 Diphosphate, Pyrophosphate + all-trans-Phytoene  (chloroplast)
   Genes: PSY
   Note: Imported from aragem model, gpr from Uniprot

67. violaxanthin:ascorbate oxidoreductase, EC 1.23.5.1
   2 Ascorbate + Violaxanthin -> 2 H2O, water + 2 Dehydroascorbate + Zeaxanthin  (chloroplast)
   Genes: NPQ1
   Note: Imported from aragem model, gpr from Uniprot

68. Fe2+:NAD+ oxidoreductase;, EC 1.16.1.7
   NADH + 2 Fe3+ -> NAD+ + H+, proton + 2 Fe2+  (chloroplast)
   Genes: FRO7
   Note: Imported from aragem model, gpr from Uniprot

69. R07510, EC 1.14.99.-
   15-cis-Phytoene + 2 Plastoquinone-9 -> 9,9'-dicis-zeta-Carotene + 2 Plastoquinol-9  (chloroplast)
   Genes: NCED4 or CCD1
   Note: Imported from aragem model, gpr from Uniprot; Modified to account for stoichiometry; Mechanism unknown

70. valine:(S)-3-methyl-2-oxopentanoate aminotransferase, EC 2.6.1.32
   L-Valine + (S)-3-Methyl-2-oxopentanoic acid -> H+, proton + 3-Methyl-2-oxobutanoate + L-Isoleucine  (chloroplast)
   Genes: unknown gene
   Note: Evidence and GPR from Uniprot or BRENDA

71. 2-acetolactate methylmutase, EC 5.4.99.3
   2-Acetolactate -> 3-Hydroxy-3-methyl-2-oxobutanoic acid  (chloroplast)
   Genes: GRMZM2G004382_T02.CDS or GRMZM2G004382_T01.CDS
   Note: Evidence and GPR from Uniprot or BRENDA